Nitrogen metabolism in Mesorhizobium ciceri bv. biserrulae (strain HAMBI 2942 / LMG 23838 / WSM1271)
Subsystem of Path2Models BMID000000140976, a genome-scale metabolic model of Mesorhizobium ciceri bv. biserrulae (strain HAMBI 2942 / LMG 23838 / WSM1271). It holds 22 reactions and 53 genes.
The model assigns no subsystems; reactions are grouped by the KEGG pathway of their KEGG reaction, so a group may be only a fragment of its pathway. Arrows are two-way because the pipeline did not curate directions.

- H(+) + L-glutamine zwitterion + ADP + phosphate <-> NH4(+) + ATP + L-glutamate in the intracellular. L-Glutamate:ammonia ligase (ADP-forming) (EC 6.3.1.2), encoded by Mesci_0358 or Mesci_1090 or Mesci_1839 or Mesci_2412 or Mesci_2489 or Mesci_3662 or Mesci_3664 or Mesci_5156 or Mesci_5180 or Mesci_3563 or MetaCyc_GHQ5_361_MONOMER or MetaCyc_GHQ5_2521_MONOMER or MetaCyc_GHQ5_3712_MONOMER or MetaCyc_GHQ5_1865_MONOMER or MetaCyc_GHQ5_3710_MONOMER or MetaCyc_GHQ5_5218_MONOMER.
- H(+) + 2-oxoglutarate + L-glutamine zwitterion + NADPH <-> NADP(+) + 2 L-glutamate in the intracellular. L-Glutamate:NADP+ oxidoreductase (transaminating) (EC 1.4.1.13), encoded by Mesci_1877 or Mesci_1878 or Mesci_3085 or Mesci_1149 or Mesci_2249 or Mesci_6223 or Mesci_0245 or Mesci_5359 or Mesci_5375 or Mesci_6442 or MetaCyc_GHQ5_1905_MONOMER.
- H(+) + NADH(2-) + 2-oxoglutarate + L-glutamine zwitterion <-> NAD(+) + 2 L-glutamate in the intracellular. L-glutamate:NAD+ oxidoreductase (transaminating) (EC 1.4.1.14), encoded by Mesci_1877 or Mesci_1878 or Mesci_3085 or Mesci_1149 or Mesci_2249 or Mesci_6223 or Mesci_0245 or Mesci_5359 or Mesci_5375 or Mesci_6442 or MetaCyc_GHQ5_1905_MONOMER.
- H2O + NAD(+) + L-glutamate <-> H(+) + NADH(2-) + NH4(+) + 2-oxoglutarate in the intracellular. L-glutamate:NAD+ oxidoreductase (deaminating) (EC 1.4.1.2, 1.4.1.3, 1.4.1.4), encoded by Mesci_1149 or Mesci_1877 or Mesci_1878 or Mesci_2249 or Mesci_3085 or Mesci_6223 or MetaCyc_GHQ5_1157_MONOMER.
- H2O + NADP(+) + L-glutamate <-> H(+) + NH4(+) + 2-oxoglutarate + NADPH in the intracellular. L-Glutamate:NADP+ oxidoreductase (deaminating) (EC 1.4.1.13, 1.4.1.2, 1.4.1.3, 1.4.1.4), encoded by Mesci_1149 or Mesci_1877 or Mesci_1878 or Mesci_2249 or Mesci_3085 or Mesci_6223 or MetaCyc_GHQ5_1905_MONOMER.
- 2 H(+) + 2 reduced ferredoxin + 2-oxoglutarate + L-glutamine zwitterion <-> 2 oxidized ferredoxin + 2 L-glutamate in the intracellular. L-glutamate:ferredoxin oxidoreductase (transaminating) (EC 1.4.7.1), encoded by MetaCyc_GHQ5_1905_MONOMER or MetaCyc_GHQ5_5217_MONOMER or MetaCyc_GHQ5_1904_MONOMER.
- 8 H(+) + 8 reduced ferredoxin + 16 H2O + 16 ATP + dinitrogen <-> 2 NH4(+) + 8 oxidized ferredoxin + 16 ADP + 16 phosphate + H2 in the intracellular. reduced ferredoxin:dinitrogen oxidoreductase (ATP-hydrolysing) (EC 1.18.6.1), encoded by Mesci_5815 or Mesci_5816 or Mesci_5817 or Mesci_5835 or MetaCyc_GHQ5_5875_MONOMER or MetaCyc_GHQ5_5877_MONOMER or MetaCyc_GHQ5_5878_MONOMER or MetaCyc_GHQ5_5879_MONOMER.
- nitrite + 2 oxidized ferredoxin + H2O <-> 2 reduced ferredoxin + nitrate in the intracellular. nitrite:ferredoxin oxidoreductase (EC 1.7.7.2), encoded by Mesci_2644.
- 7 H(+) + nitrite + 6 reduced ferredoxin <-> NH4(+) + 6 oxidized ferredoxin + 2 H2O in the intracellular. Ammonia:ferredoxin oxidoreductase (EC 1.7.7.1), encoded by Mesci_2642 or Mesci_2643.
- 5 H(+) + 3 NADH(2-) + nitrite <-> NH4(+) + 2 H2O + 3 NAD(+) in the intracellular. NIRBD-RXN.c (EC 1.6.6.-, 1.7.1.4), encoded by Mesci_2642 or Mesci_2643.
- H(+) + NADH(2-) + nitrate <-> nitrite + H2O + NAD(+) in the intracellular. nitrite:NAD+ oxidoreductase (EC 1.17.3.2, 1.7.1.1, 1.7.1.2), encoded by Mesci_2644.
- nitrite + H2O + an oxidized electron acceptor <-> nitrate + AH2 in the intracellular. nitrite:acceptor oxidoreductase (EC 1.7.99.4), encoded by Mesci_2644 or MetaCyc_GHQ5_4758_MONOMER.
- H(+) + nitrate + NADPH <-> nitrite + H2O + NADP(+) in the intracellular. nitrite:NADP+ oxidoreductase (EC 1.7.1.1, 1.7.1.2, 1.7.1.3), encoded by Mesci_2644.
- 5 H(+) + nitrite + 3 NADPH <-> NH4(+) + 2 H2O + 3 NADP(+) in the intracellular. Nitrite reductase (NAD(P)H) (EC 1.7.1.4), encoded by Mesci_2642 or Mesci_2643 or MetaCyc_GHQ5_2674_MONOMER or MetaCyc_GHQ5_2675_MONOMER.
- H2O + ATP + 6 a reduced flavodoxin + dinitrogen <-> 2 NH4(+) + 6 an oxidized flavodoxin + ADP + phosphate in the intracellular. Reduced flavodoxin:dinitrogen oxidoreductase (ATP-hydrolysing) (EC 1.19.6.1), encoded by Mesci_5815 or Mesci_5816 or Mesci_5817 or Mesci_5835.
- 6 H(+) + nitrite + 6 ferrocytochrome c <-> NH4(+) + 2 H2O + 6 ferricytochrome c in the intracellular. ammonia:ferricytochrome-c oxidoreductase (EC 1.7.2.2), encoded by Mesci_2642 or Mesci_2643.
- H2O + nitric oxide + ferricytochrome c <-> H(+) + nitrite + ferrocytochrome c in the intracellular. nitric-oxide:ferricytochrome-c oxidoreductase (EC 1.7.2.1), encoded by Mesci_6041.
- H2O + nitric oxide + an oxidized azurin <-> H(+) + nitrite + a reduced azurin in the intracellular. nitric-oxide:oxidized azurin oxidoreductase (EC 1.7.2.1), encoded by Mesci_6041.
- formamide + H2O <-> NH4(+) + formate in the intracellular. Formamide amidohydrolase (EC 3.5.1.49), encoded by MetaCyc_GHQ5_671_MONOMER.
- 3 H(+) + carbamoyl phosphate(2-) + 2 ADP + phosphate <-> CO(2) + NH4(+) + H2O + 2 ATP in the intracellular. Carbon-dioxide:ammonia ligase (ADP-forming,carbamate-phosphorylating) (EC 6.3.4.16), encoded by MetaCyc_GHQ5_2304_MONOMER or MetaCyc_GHQ5_2320_MONOMER.
- H(+) + bicarbonate <-> CO(2) + H2O in the intracellular. carbonate hydro-lyase (carbon-dioxide-forming) (EC 1.6.5.4, 4.2.1.1), encoded by Mesci_1129 or Mesci_5588 or MetaCyc_GHQ5_5650_MONOMER or MetaCyc_GHQ5_1137_MONOMER.
- 2 H2O + a nitrile <-> NH4(+) + fatty acid anion in the intracellular. Nitrile aminohydrolase (EC 3.5.5.1, 3.5.5.2, 3.5.5.5, 3.5.5.7), encoded by MetaCyc_GHQ5_1616_MONOMER.

Genes: Mesci_1877, Mesci_1878, Mesci_3085, Mesci_1149, Mesci_2249, Mesci_6223, Mesci_0245, Mesci_5359, Mesci_5375, Mesci_6442, MetaCyc_GHQ5_1905_MONOMER, MetaCyc_GHQ5_1157_MONOMER, Mesci_0358, Mesci_1090, Mesci_1839, Mesci_2412, Mesci_2489, Mesci_3662, Mesci_3664, Mesci_5156, Mesci_5180, Mesci_3563, MetaCyc_GHQ5_361_MONOMER, MetaCyc_GHQ5_2521_MONOMER, MetaCyc_GHQ5_3712_MONOMER, MetaCyc_GHQ5_1865_MONOMER, MetaCyc_GHQ5_3710_MONOMER, MetaCyc_GHQ5_5218_MONOMER, Mesci_2644, MetaCyc_GHQ5_4758_MONOMER, Mesci_2642, Mesci_2643, MetaCyc_GHQ5_2674_MONOMER, MetaCyc_GHQ5_2675_MONOMER, Mesci_6041, Mesci_5815, Mesci_5816, Mesci_5817, Mesci_5835, MetaCyc_GHQ5_5875_MONOMER, MetaCyc_GHQ5_5877_MONOMER, MetaCyc_GHQ5_5878_MONOMER, MetaCyc_GHQ5_5879_MONOMER, Mesci_1129, Mesci_5588, MetaCyc_GHQ5_5650_MONOMER, MetaCyc_GHQ5_1137_MONOMER, MetaCyc_GHQ5_5217_MONOMER, MetaCyc_GHQ5_1904_MONOMER, MetaCyc_GHQ5_671_MONOMER, MetaCyc_GHQ5_2304_MONOMER, MetaCyc_GHQ5_2320_MONOMER, MetaCyc_GHQ5_1616_MONOMER